292.416 (emmamglass/ProbioticsAndWomensHealth): Styrene degradation
Organism: Burkholderia cepacia
7 reactions and 22 genes.
The model file names no subsystems; reactions are grouped by the subsystem or pathway that their identifiers have in BiGG, VMH, KEGG or MetaCyc, so a group may be only a fragment of its pathway.
Gene identifiers with a prefix, such as bsem:WJ12_26900, appear to be sequence matches in KEGG and can belong to other species.

- Vinyl cyanide + H2O <=> Acrylamide in the cytosol. Nitrile hydratase (EC 4.2.1.84), encoded by bsem:WJ12_26900 or bcep:APZ15_17550.
- Acrylamide + H2O => NH3 + Acrylate in the cytosol. Acrylamidase (EC 3.5.1.4), encoded by mvq:MYVA_1393 or bcep:APZ15_29575 or bcep:APZ15_04940 or bgp:BGL_2c20940 or lagg:B0E33_10030 or bcep:APZ15_17535 or bcep:APZ15_18090 or bcep:APZ15_21255 or bcep:APZ15_21810 or vei:Veis_0353.
- Acetyl-CoA + Acrylate <=> Acetate + Acrylyl-CoA in the cytosol. rxn03799 (EC 2.8.3.12), encoded by bcep:APZ15_31035 or bcep:APZ15_31030.
- NH3 + PACT => 2 H2O + H+ + Benzyl cyanide in the cytosol. NIT2 (NITRILASE 2) (EC 3.5.5.1), encoded by bcep:APZ15_07105 or dar:Daro_3329 or bcep:APZ15_29835 or bcep:APZ15_29805.
- Benzyl cyanide + H2O <=> 2-Phenylacetamide in the cytosol. 2-phenylacetamide hydro-lyase (nitrile-forming) (EC 4.2.1.84), encoded by bsem:WJ12_26900 or bcep:APZ15_17550.
- 3-Vinylcatechol + O2 => H+ + 2-Hydroxy-6-oxoocta-2,4,7-trienoate in the cytosol. rxn03704 (EC 1.13.11.2), encoded by bur:Bcep18194_B2964.
- 2-Hydroxy-6-oxoocta-2,4,7-trienoate + H2O => H+ + Acrylate + Oxopent-4-enoate in the cytosol. 2-Hydroxy-6-oxoocta-2,4,7-trienoate formylhydrolase (EC 3.7.1.9), encoded by gez:FE251_04640 or bced:DM42_4988 or pat:Patl_0074.